Metabolic pathways - Iamia sp. SCSIO 61187 (part 3 of 7)
KEGG pathway iam01100
Organism: Iamia sp. SCSIO 61187 (Prokaryotes > Bacteria > Actinomycetota > Iamia)
Genes are placed on KEGG's reference pathway by orthology. The organism may not use every step.

[Riboflavin biosynthesis, plants and bacteria, GTP => riboflavin/FMN/FAD (module M00125, partly present)]
6) 5-Amino-6-(1-D-ribitylamino)uracil + L-3,4-Dihydroxybutan-2-one 4-phosphate <=> 6,7-Dimethyl-8-(D-ribityl)lumazine. 5-Amino-6-(1-D-ribitylamino)uracil + L-3,4-Dihydroxybutan-2-one 4-phosphate <=> 6,7-Dimethyl-8-(D-ribityl)lumazine + 2 H2O + Orthophosphate (R04457, EC 2.5.1.78). Catalysed by 6,7-dimethyl-8-ribityllumazine synthase: HC251_11925.
7) 6,7-Dimethyl-8-(D-ribityl)lumazine <=> Riboflavin. 2 6,7-Dimethyl-8-(D-ribityl)lumazine <=> Riboflavin + 5-Amino-6-(1-D-ribitylamino)uracil (R00066, EC 2.5.1.9). Catalysed by riboflavin synthase: HC251_11935.
8) Riboflavin <=> FMN. ATP + Riboflavin <=> ADP + FMN (R00549, EC 2.7.1.26). Catalysed by riboflavin kinase / FMN adenylyltransferase: HC251_13280.
9) FMN <=> FAD. ATP + FMN <=> Diphosphate + FAD (R00161, EC 2.7.7.2). Catalysed by riboflavin kinase / FMN adenylyltransferase: HC251_13280.

[Tetrahydrofolate biosynthesis, GTP => THF (module M00126, partly present)]
1) GTP <=> Formamidopyrimidine nucleoside triphosphate. Reaction R00428. No gene is listed for this step.
2) Formamidopyrimidine nucleoside triphosphate <=> 2,5-Diaminopyrimidine nucleoside triphosphate. Reaction R05046. No gene is listed for this step.
3) 2,5-Diaminopyrimidine nucleoside triphosphate <=> 2,5-Diamino-6-(5'-triphosphoryl-3',4'-trihydroxy-2'-oxopentyl)-amino-4-oxopyrimidine. Reaction R05048. No gene is listed for this step.
4) 2,5-Diamino-6-(5'-triphosphoryl-3',4'-trihydroxy-2'-oxopentyl)-amino-4-oxopyrimidine <=> 7,8-Dihydroneopterin 3'-triphosphate. Reaction R04639. No gene is listed for this step.
5) 7,8-Dihydroneopterin 3'-triphosphate <=> Dihydroneopterin phosphate. Reaction R04638. No gene is listed for this step.
6) Dihydroneopterin phosphate <=> 7,8-Dihydroneopterin. Reaction R04621. No gene is listed for this step.
- Alternative to steps 5-6: 7,8-Dihydroneopterin 3'-triphosphate <=> 7,8-Dihydroneopterin. 7,8-Dihydroneopterin 3'-triphosphate + 3 H2O <=> 7,8-Dihydroneopterin + 3 Orthophosphate (R04620, EC 3.1.3.1). Catalysed by alkaline phosphatase D: HC251_10015, HC251_16845, HC251_17985.
7) 7,8-Dihydroneopterin <=> 6-(Hydroxymethyl)-7,8-dihydropterin. 7,8-Dihydroneopterin <=> Glycolaldehyde + 6-(Hydroxymethyl)-7,8-dihydropterin (R03504, EC 4.1.2.25). Catalysed by 7,8-dihydroneopterin aldolase/epimerase/oxygenase: folB (HC251_20725).
8) 6-(Hydroxymethyl)-7,8-dihydropterin <=> 6-Hydroxymethyl-7,8-dihydropterin diphosphate. ATP + 6-(Hydroxymethyl)-7,8-dihydropterin <=> AMP + 6-Hydroxymethyl-7,8-dihydropterin diphosphate (R03503, EC 2.7.6.3). Catalysed by 2-amino-4-hydroxy-6-hydroxymethyldihydropteridine diphosphokinase: folK (HC251_20720).
9) From the product of step 7: 6-(Hydroxymethyl)-7,8-dihydropterin <=> Dihydropteroate. 6-(Hydroxymethyl)-7,8-dihydropterin + 4-Aminobenzoate <=> Dihydropteroate + H2O (R03066, EC 2.5.1.15). Catalysed by dihydropteroate synthase: folP (HC251_02840), folP (HC251_20735).
10) From the product of step 8: 6-Hydroxymethyl-7,8-dihydropterin diphosphate <=> Dihydropteroate. 6-Hydroxymethyl-7,8-dihydropterin diphosphate + 4-Aminobenzoate <=> Diphosphate + Dihydropteroate (R03067, EC 2.5.1.15). Catalysed by dihydropteroate synthase: folP.
11) Dihydropteroate <=> Dihydrofolate. ATP + Dihydropteroate + L-Glutamate <=> ADP + Orthophosphate + Dihydrofolate (R02237, EC 6.3.2.12, 6.3.2.17). Catalysed by dihydrofolate synthase / folylpolyglutamate synthase: HC251_02830, HC251_08710.
12) Dihydrofolate <=> Tetrahydrofolate. Tetrahydrofolate + NAD+ <=> Dihydrofolate + NADH + H+ (R00936, EC 1.5.1.3). Catalysed by dihydrofolate reductase: HC251_10665. Alternatively: Tetrahydrofolate + NADP+ <=> Dihydrofolate + NADPH + H+ (R00939, EC 1.5.1.3). Catalysed by dihydrofolate reductase: HC251_10665.

[Deoxyribonucleotide biosynthesis, ADP/GDP/CDP/UDP => dATP/dGTP/dCTP/dUTP (module M00053, partly present)]
1) ADP <=> dADP. dADP + Thioredoxin disulfide + H2O <=> Thioredoxin + ADP (R02017, EC 1.17.4.1). Catalysed by ribonucleoside-diphosphate reductase alpha chain: HC251_09775.
2) dADP <=> dATP. ATP + dADP <=> ADP + dATP (R01137, EC 2.7.4.6). Catalysed by nucleoside-diphosphate kinase: ndk.
3) New starting compound: GDP <=> dGDP. dGDP + Thioredoxin disulfide + H2O <=> GDP + Thioredoxin (R02019, EC 1.17.4.1). Catalysed by ribonucleoside-diphosphate reductase alpha chain: HC251_09775.
4) dGDP <=> dGTP. ATP + dGDP <=> ADP + dGTP (R01857, EC 2.7.4.6). Catalysed by nucleoside-diphosphate kinase: ndk.
5) New starting compound: CDP <=> dCDP. dCDP + Thioredoxin disulfide + H2O <=> Thioredoxin + CDP (R02024, EC 1.17.4.1). Catalysed by ribonucleoside-diphosphate reductase alpha chain: HC251_09775.
6) dCDP <=> dCTP. ATP + dCDP <=> ADP + dCTP (R02326, EC 2.7.4.6). Catalysed by nucleoside-diphosphate kinase: ndk.
7) New starting compound: UDP <=> dUDP. dUDP + Thioredoxin disulfide + H2O <=> Thioredoxin + UDP (R02018, EC 1.17.4.1). Catalysed by ribonucleoside-diphosphate reductase alpha chain: HC251_09775.
8) dUDP <=> dUTP. ATP + dUDP <=> ADP + dUTP (R02331, EC 2.7.4.6). Catalysed by nucleoside-diphosphate kinase: ndk.

[Methionine biosynthesis, aspartate => homoserine => methionine (module M00017, partly present)]
1) L-Aspartate <=> 4-Phospho-L-aspartate. Reaction R00480 (HC251_22810), as in step 1 of module M00016.
2) 4-Phospho-L-aspartate <=> L-Aspartate 4-semialdehyde. Reaction R02291 (HC251_22815), as in step 2 of module M00016.
3) L-Aspartate 4-semialdehyde <=> L-Homoserine. Reaction R01773 (HC251_03600), as in step 3 of module M00018. Alternatively: Reaction R01775 (HC251_03600), as in step 3 of module M00018.
4) L-Homoserine <=> O-Succinyl-L-homoserine. Succinyl-CoA + L-Homoserine <=> CoA + O-Succinyl-L-homoserine (R01777, EC 2.3.1.46). Catalysed by homoserine O-acetyltransferase/O-succinyltransferase: HC251_07000.
5) O-Succinyl-L-homoserine <=> L-Cystathionine. O-Succinyl-L-homoserine + L-Cysteine <=> L-Cystathionine + Succinate (R03260, EC 2.5.1.48). Catalysed by cystathionine gamma-synthase: HC251_15955.
6) From the product of step 3: L-Homoserine <=> O-Phospho-L-homoserine. Reaction R01771 (thrH), as in step 4 of module M00018.
7) O-Phospho-L-homoserine <=> L-Cystathionine. Reaction R13363. No gene is listed for this step.
8) L-Cystathionine <=> L-Homocysteine. Reaction R01286. No gene is listed for this step.
9) L-Homocysteine <=> L-Methionine. 5-Methyltetrahydrofolate + L-Homocysteine <=> Tetrahydrofolate + L-Methionine (R00946, EC 2.1.1.13). Catalysed by 5-methyltetrahydrofolate--homocysteine methyltransferase: metH (HC251_07940).

[C5 isoprenoid biosynthesis, non-mevalonate pathway (module M00096, partly present)]
1) D-Glyceraldehyde 3-phosphate + Pyruvate <=> 1-Deoxy-D-xylulose 5-phosphate. Pyruvate + D-Glyceraldehyde 3-phosphate <=> 1-Deoxy-D-xylulose 5-phosphate + CO2 (R05636, EC 2.2.1.7). Catalysed by 1-deoxy-D-xylulose-5-phosphate synthase: HC251_16720.
2) 1-Deoxy-D-xylulose 5-phosphate <=> 2-C-Methyl-D-erythritol 4-phosphate. 2-C-Methyl-D-erythritol 4-phosphate + NADP+ <=> 1-Deoxy-D-xylulose 5-phosphate + NADPH + H+ (R05688, EC 1.1.1.267). Catalysed by 1-deoxy-D-xylulose-5-phosphate reductoisomerase: HC251_09545.
3) 2-C-Methyl-D-erythritol 4-phosphate <=> 4-(Cytidine 5'-diphospho)-2-C-methyl-D-erythritol. 2-C-Methyl-D-erythritol 4-phosphate + CTP <=> 4-(Cytidine 5'-diphospho)-2-C-methyl-D-erythritol + Diphosphate (R05633, EC 2.7.7.60). Catalysed by 2-C-methyl-D-erythritol 4-phosphate cytidylyltransferase: HC251_03755.
4) 4-(Cytidine 5'-diphospho)-2-C-methyl-D-erythritol <=> 2-Phospho-4-(cytidine 5'-diphospho)-2-C-methyl-D-erythritol. 4-(Cytidine 5'-diphospho)-2-C-methyl-D-erythritol + ATP <=> 2-Phospho-4-(cytidine 5'-diphospho)-2-C-methyl-D-erythritol + ADP (R05634, EC 2.7.1.148). Catalysed by 4-diphosphocytidyl-2-C-methyl-D-erythritol kinase: HC251_16445.
5) 2-Phospho-4-(cytidine 5'-diphospho)-2-C-methyl-D-erythritol <=> 2-C-Methyl-D-erythritol 2,4-cyclodiphosphate. 2-Phospho-4-(cytidine 5'-diphospho)-2-C-methyl-D-erythritol <=> 2-C-Methyl-D-erythritol 2,4-cyclodiphosphate + CMP (R05637, EC 4.6.1.12). Catalysed by 2-C-methyl-D-erythritol 2,4-cyclodiphosphate synthase: ispF (HC251_03760).
6) 2-C-Methyl-D-erythritol 2,4-cyclodiphosphate <=> 1-Hydroxy-2-methyl-2-butenyl 4-diphosphate. 2-C-Methyl-D-erythritol 2,4-cyclodiphosphate + 2 Reduced ferredoxin <=> 1-Hydroxy-2-methyl-2-butenyl 4-diphosphate + H2O + 2 Oxidized ferredoxin (R08689, EC 1.17.7.1). Catalysed by (E)-4-hydroxy-3-methylbut-2-enyl-diphosphate synthase: ispG (HC251_09555). Alternatively: 1-Hydroxy-2-methyl-2-butenyl 4-diphosphate + H2O + Oxidized flavodoxin <=> 2-C-Methyl-D-erythritol 2,4-cyclodiphosphate + Reduced flavodoxin (R10859, EC 1.17.7.3). Catalysed by (E)-4-hydroxy-3-methylbut-2-enyl-diphosphate synthase: ispG.
7) 1-Hydroxy-2-methyl-2-butenyl 4-diphosphate <=> Isopentenyl diphosphate. 1-Hydroxy-2-methyl-2-butenyl 4-diphosphate + 2 Reduced ferredoxin + 2 H+ <=> Isopentenyl diphosphate + 2 Oxidized ferredoxin + H2O (R05884, EC 1.17.7.4). Catalysed by 4-hydroxy-3-methylbut-2-en-1-yl diphosphate reductase: ispH (HC251_10705).
8) Isopentenyl diphosphate <=> Dimethylallyl diphosphate. Reaction R01123. No gene is listed for this step.

[De novo pyrimidine biosynthesis, glutamine (+ PRPP) => UMP (module M00051, partly present)]
1) L-Glutamine <=> Carbamoyl phosphate. Reaction R00575 (carB, carA), as in step 2 of module M00978.
2) Carbamoyl phosphate <=> N-Carbamoyl-L-aspartate. Carbamoyl phosphate + L-Aspartate <=> Orthophosphate + N-Carbamoyl-L-aspartate (R01397, EC 2.1.3.2). Catalysed by aspartate carbamoyltransferase catalytic subunit: HC251_03325.
3) N-Carbamoyl-L-aspartate <=> (S)-Dihydroorotate. (S)-Dihydroorotate + H2O <=> N-Carbamoyl-L-aspartate (R01993, EC 3.5.2.3). Catalysed by dihydroorotase: HC251_12055, HC251_12310, HC251_17490.
4) (S)-Dihydroorotate <=> Orotate. (S)-Dihydroorotate + Fumarate <=> Orotate + Succinate (R01867, EC 1.3.98.1). Catalysed by dihydroorotate dehydrogenase (fumarate): HC251_22430. Alternatively: (S)-Dihydroorotate + NAD+ <=> Orotate + H+ + NADH (R01869, EC 1.3.1.14). Catalysed by dihydroorotate dehydrogenase (NAD+) catalytic subunit: HC251_12015.
5) Orotate + 5-Phospho-alpha-D-ribose 1-diphosphate <=> Orotidine 5'-phosphate. Orotidine 5'-phosphate + Diphosphate <=> Orotate + 5-Phospho-alpha-D-ribose 1-diphosphate (R01870, EC 2.4.2.10). Catalysed by orotate phosphoribosyltransferase: pyrE (HC251_01450).
6) Orotidine 5'-phosphate <=> UMP. Orotidine 5'-phosphate <=> UMP + CO2 (R00965, EC 4.1.1.23). Catalysed by orotidine-5'-phosphate decarboxylase: pyrF (HC251_12010).

[Leucine degradation, leucine => acetoacetate + acetyl-CoA (module M00036, partly present)]
1) L-Leucine <=> 4-Methyl-2-oxopentanoate. L-Leucine + 2-Oxoglutarate <=> 4-Methyl-2-oxopentanoate + L-Glutamate (R01090, EC 2.6.1.42). Catalysed by branched-chain amino acid aminotransferase: HC251_08285, HC251_20120.
2) 4-Methyl-2-oxopentanoate + Enzyme N6-(lipoyl)lysine => [Dihydrolipoyllysine-residue (2-methylpropanoyl)transferase] S-(3-methylbutanoyl)dihydrolipoyllysine. 4-Methyl-2-oxopentanoate + Thiamin diphosphate <=> 3-Methyl-1-hydroxybutyl-ThPP + CO2 (R07601, EC 1.2.4.4). Catalysed by 2-oxoisovalerate dehydrogenase E1 component: HC251_23175. Then: 3-Methyl-1-hydroxybutyl-ThPP + Enzyme N6-(lipoyl)lysine <=> [Dihydrolipoyllysine-residue (2-methylpropanoyl)transferase] S-(3-methylbutanoyl)dihydrolipoyllysine + Thiamin diphosphate (R07602, EC 1.2.4.4). Catalysed by 2-oxoisovalerate dehydrogenase E1 component: HC251_23175.
3) [Dihydrolipoyllysine-residue (2-methylpropanoyl)transferase] S-(3-methylbutanoyl)dihydrolipoyllysine <=> 3-Methylbutanoyl-CoA + Enzyme N6-(dihydrolipoyl)lysine. 3-Methylbutanoyl-CoA + Enzyme N6-(dihydrolipoyl)lysine <=> CoA + [Dihydrolipoyllysine-residue (2-methylpropanoyl)transferase] S-(3-methylbutanoyl)dihydrolipoyllysine (R04097, EC 2.3.1.168). Catalysed by 2-oxoisovalerate dehydrogenase E2 component (dihydrolipoyl transacylase): HC251_07730.
4) Enzyme N6-(dihydrolipoyl)lysine <=> Enzyme N6-(lipoyl)lysine. Reaction R07618 (lpdA), as in step 6 of module M00009.
5) From the product of step 3: 3-Methylbutanoyl-CoA <=> 3-Methylcrotonyl-CoA. 3-Methylbutanoyl-CoA + FAD <=> 3-Methylcrotonyl-CoA + FADH2 (R04095, EC 1.3.8.7). Catalysed by acyl-CoA dehydrogenase: HC251_12850, HC251_17030, HC251_18225, HC251_24020.
6) 3-Methylcrotonyl-CoA <=> 3-Methylglutaconyl-CoA. Reaction R04138. No gene is listed for this step.
7) 3-Methylglutaconyl-CoA <=> (S)-3-Hydroxy-3-methylglutaryl-CoA. Reaction R02085. No gene is listed for this step.
8) (S)-3-Hydroxy-3-methylglutaryl-CoA <=> Acetoacetate. (S)-3-Hydroxy-3-methylglutaryl-CoA <=> Acetyl-CoA + Acetoacetate (R01360, EC 4.1.3.4). Catalysed by hydroxymethylglutaryl-CoA lyase: HC251_11425.

[Siroheme biosynthesis, glutamyl-tRNA => siroheme (module M00846, partly present)]
1) L-Glutamyl-tRNA(Glu) <=> (S)-4-Amino-5-oxopentanoate. Reaction R04109 (HC251_22025), as in step 1 of module M00926.
2) (S)-4-Amino-5-oxopentanoate <=> 5-Aminolevulinate. Reaction R02272 (HC251_20895, HC251_21980), as in step 2 of module M00926.
3) 5-Aminolevulinate <=> Porphobilinogen. Reaction R00036 (hemB), as in step 3 of module M00926.
4) Porphobilinogen <=> Hydroxymethylbilane. Reaction R00084 (hemC), as in step 4 of module M00926.
5) Hydroxymethylbilane <=> Uroporphyrinogen III. Reaction R03165 (HC251_17615, cobA), as in step 5 of module M00926.
6) Uroporphyrinogen III <=> Precorrin 2. 2 S-Adenosyl-L-methionine + Uroporphyrinogen III <=> 2 S-Adenosyl-L-homocysteine + Precorrin 2 (R03194, EC 2.1.1.107). Catalysed by uroporphyrinogen III methyltransferase / synthase: cobA.
7) Precorrin 2 <=> Sirohydrochlorin. Precorrin 2 + NAD+ <=> Sirohydrochlorin + NADH + H+ (R03947, EC 1.3.1.76). Catalysed by precorrin-2 dehydrogenase: HC251_22030.
8) Sirohydrochlorin <=> Siroheme. Reaction R02864. No gene is listed for this step.

[Shikimate pathway, phosphoenolpyruvate + erythrose-4P => chorismate (module M00022, partly present)]
1) Phosphoenolpyruvate + D-Erythrose 4-phosphate <=> 2-Dehydro-3-deoxy-D-arabino-heptonate 7-phosphate. Phosphoenolpyruvate + D-Erythrose 4-phosphate + H2O <=> 2-Dehydro-3-deoxy-D-arabino-heptonate 7-phosphate + Orthophosphate (R01826, EC 2.5.1.54). Catalysed by 3-deoxy-7-phosphoheptulonate synthase: HC251_14260.
2) 2-Dehydro-3-deoxy-D-arabino-heptonate 7-phosphate <=> 3-Dehydroquinate. Reaction R03083. No gene is listed for this step.
3) 3-Dehydroquinate <=> 3-Dehydroshikimate. 3-Dehydroquinate <=> 3-Dehydroshikimate + H2O (R03084, EC 4.2.1.10). Catalysed by 3-dehydroquinate dehydratase II: HC251_12105.
4) 3-Dehydroshikimate <=> Shikimate. Shikimate + NADP+ <=> 3-Dehydroshikimate + NADPH + H+ (R02413, EC 1.1.1.25). Catalysed by shikimate dehydrogenase: aroE (HC251_13730).
5) Shikimate <=> Shikimate 3-phosphate. ATP + Shikimate <=> ADP + Shikimate 3-phosphate (R02412, EC 2.7.1.71). Catalysed by shikimate kinase: HC251_05180, HC251_12115.
6) Shikimate 3-phosphate <=> 5-O-(1-Carboxyvinyl)-3-phosphoshikimate. Phosphoenolpyruvate + Shikimate 3-phosphate <=> Orthophosphate + 5-O-(1-Carboxyvinyl)-3-phosphoshikimate (R03460, EC 2.5.1.19). Catalysed by 3-phosphoshikimate 1-carboxyvinyltransferase: aroA (HC251_10660).
7) 5-O-(1-Carboxyvinyl)-3-phosphoshikimate <=> Chorismate. 5-O-(1-Carboxyvinyl)-3-phosphoshikimate <=> Chorismate + Orthophosphate (R01714, EC 4.2.3.5). Catalysed by chorismate synthase: aroC (HC251_12120).

[Formaldehyde assimilation, serine pathway (module M00346, partly present)]
1) Glycine <=> L-Serine. 5,10-Methylenetetrahydrofolate + Glycine + H2O <=> Tetrahydrofolate + L-Serine (R00945, EC 2.1.2.1). Catalysed by glycine hydroxymethyltransferase: HC251_20625.
2) L-Serine <=> Hydroxypyruvate. Reaction R00588. No gene is listed for this step.
3) Hydroxypyruvate <=> D-Glycerate. Reaction R01388. No gene is listed for this step.
4) D-Glycerate <=> 2-Phospho-D-glycerate. D-Glycerate + ATP <=> 2-Phospho-D-glycerate + ADP (R08572, EC 2.7.1.165). Catalysed by glycerate 2-kinase: HC251_03850.
5) 2-Phospho-D-glycerate <=> Phosphoenolpyruvate. Reaction R00658 (eno), as in step 9 of module M00001.
6) Phosphoenolpyruvate <=> Oxaloacetate. Reaction R00345 (ppc), as in step 3 of module M00173.
7) Oxaloacetate <=> (S)-Malate. Reaction R00342 (HC251_01845), as in step 10 of module M00009.
8) (S)-Malate <=> L-Malyl-CoA. Reaction R01256. No gene is listed for this step.
9) L-Malyl-CoA <=> Glyoxylate. Reaction R00473 (HC251_13125), as in step 10 of module M00373.
10) Glyoxylate <=> Glycine. Reaction R00588. No gene is listed for this step.

[F420 biosynthesis, archaea (module M00378, partly present)]
1) 5-Amino-6-(1-D-ribitylamino)uracil <=> 5-Amino-5-(4-hydroxybenzyl)-6-(D-ribitylimino)-5,6-dihydrouracil. 5-Amino-6-(1-D-ribitylamino)uracil + L-Tyrosine + S-Adenosyl-L-methionine <=> 5-Amino-5-(4-hydroxybenzyl)-6-(D-ribitylimino)-5,6-dihydrouracil + Iminoglycine + L-Methionine + 5'-Deoxyadenosine (R12161, EC 2.5.1.147). Catalysed by FO synthase: HC251_10875.
2) 5-Amino-5-(4-hydroxybenzyl)-6-(D-ribitylimino)-5,6-dihydrouracil <=> 7,8-Didemethyl-8-hydroxy-5-deazariboflavin. 5-Amino-5-(4-hydroxybenzyl)-6-(D-ribitylimino)-5,6-dihydrouracil + S-Adenosyl-L-methionine <=> 7,8-Didemethyl-8-hydroxy-5-deazariboflavin + Ammonia + L-Methionine + 5'-Deoxyadenosine (R12162, EC 4.3.1.32). Catalysed by FO synthase: HC251_10875.
3) New starting compound: (2S)-2-Phospholactate <=> (2S)-Lactyl-2-diphospho-5'-guanosine. (2S)-2-Phospholactate + GTP <=> (2S)-Lactyl-2-diphospho-5'-guanosine + Diphosphate (R09397, EC 2.7.7.68). Catalysed by 2-phospho-L-lactate/phosphoenolpyruvate guanylyltransferase: cofC (HC251_05860).
4) (2S)-Lactyl-2-diphospho-5'-guanosine + 7,8-Didemethyl-8-hydroxy-5-deazariboflavin <=> Coenzyme F420-0. 7,8-Didemethyl-8-hydroxy-5-deazariboflavin + (2S)-Lactyl-2-diphospho-5'-guanosine <=> Coenzyme F420-0 + GMP (R09398, EC 2.7.8.28). Catalysed by LPPG:FO 2-phospho-L-lactate transferase: HC251_16060.
5) Coenzyme F420-0 <=> Coenzyme F420-1. Coenzyme F420-0 + GTP + L-Glutamate <=> Coenzyme F420-1 + GDP + Orthophosphate (R09399, EC 6.3.2.31). Catalysed by dehydro coenzyme F420 reductase / coenzyme F420-0:L-glutamate ligase / coenzyme F420-1:gamma-L-glutamate ligase: cofE (HC251_16065).
6) Coenzyme F420-1 <=> Coenzyme F420. Coenzyme F420-1 + GTP + L-Glutamate <=> Coenzyme F420 + GDP + Orthophosphate (R09400, EC 6.3.2.34). Catalysed by dehydro coenzyme F420 reductase / coenzyme F420-0:L-glutamate ligase / coenzyme F420-1:gamma-L-glutamate ligase: cofE.

[Pimeloyl-ACP biosynthesis, BioC-BioH pathway, malonyl-ACP => pimeloyl-ACP (module M00572, partly present)]
1) Malonyl-[acyl-carrier protein] <=> Malonyl-[acp] methyl ester. Reaction R09543. No gene is listed for this step.
2) Malonyl-[acp] methyl ester <=> 3-Ketoglutaryl-[acp] methyl ester. Malonyl-[acp] methyl ester + Malonyl-[acyl-carrier protein] <=> 3-Ketoglutaryl-[acp] methyl ester + CO2 + Acyl-carrier protein (R10115, EC 2.3.1.179). Catalysed by 3-oxoacyl-[acyl-carrier-protein] synthase II: HC251_06125.
3) 3-Ketoglutaryl-[acp] methyl ester <=> 3-Hydroxyglutaryl-[acp] methyl ester. 3-Ketoglutaryl-[acp] methyl ester + NADPH + H+ <=> 3-Hydroxyglutaryl-[acp] methyl ester + NADP+ (R10116, EC 1.1.1.100). Catalysed by 3-oxoacyl-[acyl-carrier protein] reductase: HC251_06090, fabG (HC251_06135), HC251_09010.
4) 3-Hydroxyglutaryl-[acp] methyl ester <=> Enoylglutaryl-[acp] methyl ester. 3-Hydroxyglutaryl-[acp] methyl ester <=> Enoylglutaryl-[acp] methyl ester + H2O (R10117, EC 4.2.1.59). Catalysed by 3-hydroxyacyl-[acyl-carrier-protein] dehydratase: fabZ (HC251_22360).
5) Enoylglutaryl-[acp] methyl ester <=> Glutaryl-[acp] methyl ester. Reaction R10118. No gene is listed for this step.
6) Glutaryl-[acp] methyl ester <=> 3-Ketopimeloyl-[acp] methyl ester. Glutaryl-[acp] methyl ester + Malonyl-[acyl-carrier protein] <=> 3-Ketopimeloyl-[acp] methyl ester + CO2 + Acyl-carrier protein (R10119, EC 2.3.1.179). Catalysed by 3-oxoacyl-[acyl-carrier-protein] synthase II: HC251_06125.
7) 3-Ketopimeloyl-[acp] methyl ester <=> 3-Hydroxypimeloyl-[acp] methyl ester. 3-Ketopimeloyl-[acp] methyl ester + NADPH + H+ <=> 3-Hydroxypimeloyl-[acp] methyl ester + NADP+ (R10120, EC 1.1.1.100). Catalysed by 3-oxoacyl-[acyl-carrier protein] reductase: HC251_06090, fabG, HC251_09010.
8) 3-Hydroxypimeloyl-[acp] methyl ester <=> Enoylpimeloyl-[acp] methyl ester. 3-Hydroxypimeloyl-[acp] methyl ester <=> Enoylpimeloyl-[acp] methyl ester + H2O (R10121, EC 4.2.1.59). Catalysed by 3-hydroxyacyl-[acyl-carrier-protein] dehydratase: fabZ.
9) Enoylpimeloyl-[acp] methyl ester <=> Pimeloyl-[acyl-carrier protein] methyl ester. Reaction R10122. No gene is listed for this step.
10) Pimeloyl-[acyl-carrier protein] methyl ester <=> Pimeloyl-[acyl-carrier protein]. Reaction R09725. No gene is listed for this step.

[Adenine ribonucleotide degradation, AMP => Urate (module M00958, partly present)]
1) AMP <=> IMP. Reaction R00181. No gene is listed for this step.
2) IMP <=> Inosine. IMP + H2O <=> Inosine + Orthophosphate (R01126, EC 3.1.3.5). Catalysed by 5'-nucleotidase: HC251_23295; 5'/3'-nucleotidase: HC251_02215, surE (HC251_08205).
3) From the substrate of step 1: AMP <=> Adenosine. AMP + H2O <=> Adenosine + Orthophosphate (R00183, EC 3.1.3.5). Catalysed by 5'-nucleotidase: HC251_23295; 5'/3'-nucleotidase: HC251_02215, surE.
4) Adenosine <=> Inosine. Adenosine + H2O <=> Inosine + Ammonia (R01560, EC 3.5.4.4). Catalysed by adenosine deaminase: HC251_12370, HC251_15855; purine-nucleoside/S-methyl-5'-thioadenosine phosphorylase / adenosine deaminase: HC251_10425.
5) Inosine <=> Hypoxanthine. Inosine + Orthophosphate <=> Hypoxanthine + alpha-D-Ribose 1-phosphate (R01863, EC 2.4.2.1). Catalysed by purine-nucleoside phosphorylase: deoD (HC251_10155); purine-nucleoside/S-methyl-5'-thioadenosine phosphorylase / adenosine deaminase: HC251_10425.
6) Hypoxanthine <=> Xanthine. Hypoxanthine + NAD+ + H2O <=> Xanthine + NADH + H+ (R01768, EC 1.17.1.4). Catalysed by xanthine dehydrogenase molybdenum-binding subunit: HC251_21335; xanthine dehydrogenase YagT iron-sulfur-binding subunit: HC251_17455.
7) Xanthine <=> Urate. Xanthine + NAD+ + H2O <=> Urate + NADH + H+ (R02103, EC 1.17.1.4). Catalysed by xanthine dehydrogenase molybdenum-binding subunit: HC251_21335; xanthine dehydrogenase YagT iron-sulfur-binding subunit: HC251_17455.

[Trehalose biosynthesis, D-glucose-1P => trehalose (module M00565, partly present)]
1) D-Glucose 1-phosphate <=> ADP-glucose. ATP + D-Glucose 1-phosphate <=> Diphosphate + ADP-glucose (R00948, EC 2.7.7.27). Catalysed by glucose-1-phosphate adenylyltransferase: HC251_15720.
2) ADP-glucose <=> Amylose. Reaction R02421. No gene is listed for this step.
3) Amylose <=> Starch (R02110, EC 2.4.1.18). Catalysed by 1,4-alpha-glucan branching enzyme: glgB (HC251_22300).
4) Starch <=> Maltodextrin. Starch + n H2O <=> (n+1) Maltodextrin (R11261, EC 3.2.1.68). Catalysed by isoamylase: glgX (HC251_22310).
5) Maltodextrin <=> 1-alpha-D-[(1->4)-alpha-D-Glucosyl](n-1)-alpha-D-glucopyranoside (R01824, EC 5.4.99.15). Catalysed by (1->4)-alpha-D-glucan 1-alpha-D-glucosylmutase: treY (HC251_22320).
6) 1-alpha-D-[(1->4)-alpha-D-Glucosyl](n-1)-alpha-D-glucopyranoside <=> alpha,alpha-Trehalose. 1-alpha-D-[(1->4)-alpha-D-Glucosyl](n-1)-alpha-D-glucopyranoside + H2O <=> alpha,alpha-Trehalose + Maltodextrin (R11256, EC 3.2.1.141). Catalysed by maltooligosyltrehalose trehalohydrolase: treZ (HC251_22305).

[Pyrimidine deoxyribonucleotide biosynthesis, UDP => dTTP (module M00938, partly present)]
1) UDP <=> dUDP. Reaction R02018 (HC251_09775), as in step 7 of module M00053.
2) dUDP <=> dUTP. Reaction R02331 (ndk), as in step 8 of module M00053.
3) dUTP <=> dUMP. dUTP + H2O <=> dUMP + Diphosphate (R02100, EC 3.6.1.23). Catalysed by dUTP diphosphatase: dut (HC251_23115).
4) dUMP <=> dTMP. dUMP + 5,10-Methylenetetrahydrofolate <=> Dihydrofolate + dTMP (R02101, EC 2.1.1.45). Catalysed by thymidylate synthase: HC251_10670.
5) dTMP <=> dTDP. Reaction R02094. No gene is listed for this step.
6) dTDP <=> dTTP. ATP + dTDP <=> ADP + dTTP (R02093, EC 2.7.4.6). Catalysed by nucleoside-diphosphate kinase: ndk.

[NAD biosynthesis, tryptophan => quinolinate => NAD (module M00912, partly present)]
1) L-Tryptophan <=> L-Formylkynurenine. L-Tryptophan + Oxygen <=> L-Formylkynurenine (R00678, EC 1.13.11.11). Catalysed by tryptophan 2,3-dioxygenase: HC251_20900.
2) L-Formylkynurenine <=> L-Kynurenine. Reaction R01959. No gene is listed for this step.
3) L-Kynurenine <=> 3-Hydroxy-L-kynurenine. Reaction R01960. No gene is listed for this step.
4) 3-Hydroxy-L-kynurenine <=> 3-Hydroxyanthranilate. 3-Hydroxy-L-kynurenine + H2O <=> 3-Hydroxyanthranilate + L-Alanine (R02668, EC 3.7.1.3). Catalysed by kynureninase: HC251_08065.
5) 3-Hydroxyanthranilate <=> 2-Amino-3-carboxymuconate semialdehyde. Reaction R02665. No gene is listed for this step.
6) 2-Amino-3-carboxymuconate semialdehyde <=> Quinolinate. Quinolinate + H2O <=> 2-Amino-3-carboxymuconate semialdehyde (R04293). Non-enzymatic.
7) Quinolinate <=> Nicotinate D-ribonucleotide. Reaction R03348 (nadC), as in step 3 of module M00115.
8) Nicotinate D-ribonucleotide <=> Deamino-NAD+. Reaction R03005 (HC251_14250), as in step 4 of module M00115.
9) Deamino-NAD+ <=> NAD+. Reaction R00257 (HC251_21080), as in step 5 of module M00115.

[Pyrimidine degradation, uracil => beta-alanine, thymine => 3-aminoisobutanoate (module M00046, partly present)]
1) Uracil <=> 5,6-Dihydrouracil. Reaction R00978 or R00977. No gene is listed for this step.
2) 5,6-Dihydrouracil <=> 3-Ureidopropionate. 5,6-Dihydrouracil + H2O <=> 3-Ureidopropionate (R02269, EC 3.5.2.2). Catalysed by dihydropyrimidinase: hydA (HC251_06905).
3) 3-Ureidopropionate <=> beta-Alanine. 3-Ureidopropionate + H2O <=> beta-Alanine + CO2 + Ammonia (R00905, EC 3.5.1.6). Catalysed by beta-ureidopropionase: HC251_06900; beta-ureidopropionase / N-carbamoyl-L-amino-acid hydrolase: HC251_12260.
4) New starting compound: Thymine <=> (R)-5,6-Dihydrothymine. Reaction R01415 or R11026. No gene is listed for this step.
5) (R)-5,6-Dihydrothymine <=> (R)-3-Ureidoisobutyrate. (R)-5,6-Dihydrothymine + H2O <=> (R)-3-Ureidoisobutyrate (R03055, EC 3.5.2.2). Catalysed by dihydropyrimidinase: hydA.
6) (R)-3-Ureidoisobutyrate <=> (R)-3-Amino-2-methylpropanoate. (R)-3-Ureidoisobutyrate + H2O <=> (R)-3-Amino-2-methylpropanoate + CO2 + Ammonia (R04666, EC 3.5.1.6). Catalysed by beta-ureidopropionase: HC251_06900; beta-ureidopropionase / N-carbamoyl-L-amino-acid hydrolase: HC251_12260.

[Guanine ribonucleotide biosynthesis, IMP => GDP,GTP (module M00050, partly present)]
1) IMP <=> Xanthosine 5'-phosphate. IMP + NAD+ + H2O <=> Xanthosine 5'-phosphate + NADH + H+ (R01130, EC 1.1.1.205). Catalysed by IMP dehydrogenase: HC251_01645, HC251_01675.
2) Xanthosine 5'-phosphate <=> GMP. ATP + Xanthosine 5'-phosphate + Ammonia <=> AMP + Diphosphate + GMP (R01230, EC 6.3.5.2). Catalysed by GMP synthase (glutamine-hydrolysing): guaA (HC251_01680). Alternatively: ATP + Xanthosine 5'-phosphate + L-Glutamine + H2O <=> AMP + Diphosphate + GMP + L-Glutamate (R01231, EC 6.3.5.2). Catalysed by GMP synthase (glutamine-hydrolysing): guaA.
3) GMP <=> GDP. Reaction R00332. No gene is listed for this step.
4) GDP <=> GTP. ATP + GDP <=> ADP + GTP (R00330, EC 2.7.4.6). Catalysed by nucleoside-diphosphate kinase: ndk.

[Leucine biosynthesis, 2-oxoisovalerate => 2-oxoisocaproate (module M00432, partly present)]
1) 3-Methyl-2-oxobutanoic acid + Acetyl-CoA <=> alpha-Isopropylmalate. alpha-Isopropylmalate + CoA <=> Acetyl-CoA + 3-Methyl-2-oxobutanoic acid + H2O (R01213, EC 2.3.3.13). Catalysed by 2-isopropylmalate synthase: leuA (HC251_02575), HC251_20115.
2) alpha-Isopropylmalate => (2R,3S)-3-Isopropylmalate. alpha-Isopropylmalate <=> 2-Isopropylmaleate + H2O (R03968, EC 4.2.1.33). Catalysed by 3-isopropylmalate/(R)-2-methylmalate dehydratase large subunit: leuC (HC251_20195). Then: (2R,3S)-3-Isopropylmalate <=> 2-Isopropylmaleate + H2O (R04001, EC 4.2.1.33). Catalysed by 3-isopropylmalate/(R)-2-methylmalate dehydratase large subunit: leuC.
3) (2R,3S)-3-Isopropylmalate <=> 4-Methyl-2-oxopentanoate. (2R,3S)-3-Isopropylmalate + NAD+ <=> (2S)-2-Isopropyl-3-oxosuccinate + NADH + H+ (R04426, EC 1.1.1.85). Catalysed by 3-isopropylmalate dehydrogenase: HC251_20125. Then: 4-Methyl-2-oxopentanoate + CO2 <=> (2S)-2-Isopropyl-3-oxosuccinate (R01652). Non-enzymatic.

[Fatty acid biosynthesis, initiation (module M00082, partly present)]
1) Acetyl-CoA <=> Malonyl-CoA. ATP + Acetyl-CoA + HCO3- <=> ADP + Orthophosphate + Malonyl-CoA (R00742, EC 6.4.1.2). Catalysed by acetyl-CoA/propionyl-CoA/long-chain acyl-CoA carboxylase, biotin carboxylase, biotin carboxyl carrier protein: HC251_08275.
2) Malonyl-CoA <=> Malonyl-[acyl-carrier protein]. Malonyl-CoA + Acyl-carrier protein <=> CoA + Malonyl-[acyl-carrier protein] (R01626, EC 2.3.1.39). Catalysed by [acyl-carrier-protein] S-malonyltransferase: HC251_06150.
3) From the substrate of step 1: Acetyl-CoA <=> Acetyl-[acyl-carrier protein]. Reaction R01624. No gene is listed for this step.
4) Acetyl-[acyl-carrier protein] + Malonyl-[acyl-carrier protein] <=> Acetoacetyl-[acp]. Acetyl-[acyl-carrier protein] + Malonyl-[acyl-carrier protein] <=> Acetoacetyl-[acp] + CO2 + Acyl-carrier protein (R04355, EC 2.3.1.179). Catalysed by 3-oxoacyl-[acyl-carrier-protein] synthase II: HC251_06125.
- Alternative to steps 3-4: Acetyl-CoA + Malonyl-[acyl-carrier protein] <=> Acetoacetyl-[acp]. Acetyl-CoA + Malonyl-[acyl-carrier protein] <=> Acetoacetyl-[acp] + CoA + CO2 (R10707, EC 2.3.1.180). Catalysed by 3-oxoacyl-[acyl-carrier-protein] synthase III: HC251_06140.

[Molybdenum cofactor biosynthesis, GTP => molybdenum cofactor (module M00880, partly present)]
1) GTP <=> (8S)-3',8-Cyclo-7,8-dihydroguanosine 5'-triphosphate. GTP + S-Adenosyl-L-methionine + Reduced acceptor <=> (8S)-3',8-Cyclo-7,8-dihydroguanosine 5'-triphosphate + 5'-Deoxyadenosine + L-Methionine + Acceptor (R09394, EC 4.1.99.22). Catalysed by GTP 3',8-cyclase: moaA (HC251_16590).
